One subsystem of modelManoli (SBGlab/Plastic_degradation_FLYCOP_II), a genome-scale metabolic model of Pseudomonas putida KT2440: 74 reactions and 94 genes.
The model file names no subsystems; reactions are grouped by the subsystem or pathway that their identifiers have in BiGG, VMH, KEGG or MetaCyc, so a group may be only a fragment of its pathway.

1. silver transport out via proton antiport
   silver [cytosol] + H [extracellular space] => H [cytosol] + silver [extracellular space]
   Genes: PP_5385 and PP_5386 and PP_5387 and PP_5388

2. aerobactin reductase
   Flavin adenine dinucleotide reduced + 2 Aerobactin => 2 H + Flavin adenine dinucleotide oxidized + 2 aerobactin minus Fe3 + 2 Fe2  (cytosol)

3. aerobactin secretion to periplasm
   H [periplasm] + aerobactin minus Fe3 [cytosol] => H [cytosol] + aerobactin minus Fe3 [periplasm]

4. iron Fe2 transport out via proton antiport periplasm
   H [periplasm] + Fe2 [cytosol] => H [cytosol] + Fe2 [periplasm]
   Genes: PP_4774

5. ferroxidase, EC 1.16.3.1
   4 H + O2 + 4 Fe2 => 2 H2O + 4 Fe3  (periplasm)
   Genes: PP_5380 or PP_2205

6. iron III transport via ABC system periplasm to cytoplasm, EC 3.6.3.30
   ATP [cytosol] + H2O [cytosol] + Fe3 [periplasm] => ADP [cytosol] + H [cytosol] + Phosphate [cytosol] + Fe3 [cytosol]
   Genes: (PP_4881 and PP_4882 and PP_1078) or (PP_5196 and PP_5195 and PP_1078)

7. aerobactin reductase
   2 Aerobactin + Reduced_FMN => 2 H + 2 aerobactin minus Fe3 + 2 Fe2 + FMN  (cytosol)

8. aerobactin Fe loading reaction spontaneous
   aerobactin minus Fe3 + Fe3 => Aerobactin  (extracellular space)
   Genes: PP_s0001

9. calcium sodium antiporter 11
   Sodium [periplasm] + Calcium [cytosol] <=> Sodium [cytosol] + Calcium [periplasm]
   Genes: PP_0928

10. chloride transport out via proton antiport 21 periplasm
   H [cytosol] + 2 Chloride [periplasm] => H [periplasm] + 2 Chloride [cytosol]
   Genes: PP_3959

11. cobalt Co2 transport out via proton antiport periplasm
   H [periplasm] + Co2 [cytosol] => H [cytosol] + Co2 [periplasm]
   Genes: PP_4774

12. cobalt transport in via permease no H
   Co2 [periplasm] => Co2 [cytosol]
   Genes: PP_2955 or PP_1843

13. FMNH2 dependent monooxygenase, EC 1.14.14.5
   O2 + Reduced_FMN + Isethionic_acid => H2O + H + Sulfite + FMN + Glycolaldehyde  (cytosol)
   Genes: PP_0238

14. FMNH2 dependent monooxygenase methanesulfonate, EC 1.14.14.34, 1.14.14.5, 1.14.14.
   O2 + Reduced_FMN + methanesulfonate => H2O + H + Formaldehyde + Sulfite + FMN  (cytosol)
   Genes: PP_0238

15. FMNH2 dependent monooxygenase ethanesulfonate
   O2 + Reduced_FMN + ethanesulfonate => H2O + H + Acetaldehyde + Sulfite + FMN  (cytosol)
   Genes: PP_0238

16. FMNH2 dependent monooxygenase butanesulfonate, EC 1.14.14.5
   O2 + Reduced_FMN + butanesulfonate => H2O + H + Butanal + Sulfite + FMN  (cytosol)
   Genes: PP_0238

17. FMNH2 dependent monooxygenase sulfoacetate
   O2 + Reduced_FMN + sulfoacetate => H2O + H + Sulfite + FMN + Glyoxylate  (cytosol)
   Genes: PP_0238

18. iron transport from ferric dicitrate via ABC system periplasm
   ATP [cytosol] + H2O [cytosol] + Fe III dicitrate [periplasm] => ADP [cytosol] + H [cytosol] + Phosphate [cytosol] + 2 Citrate [cytosol] + Fe3 [cytosol]
   Genes: ((PP_2593 or PP_2594) and PP_2592 and PP_2591) or (PP_2417 and PP_2416 and PP_2418)

19. ferrichrome transport via ABC system periplasm, EC 3.6.3.34
   ATP [cytosol] + H2O [cytosol] + Ferrichrome [periplasm] => ADP [cytosol] + H [cytosol] + Phosphate [cytosol] + Ferrichrome [cytosol]
   Genes: (PP_2417 and PP_2416 and PP_2418) or ((PP_2593 or PP_2594) and PP_2592 and PP_2591)

20. Ferrichrome reductase
   Flavin adenine dinucleotide reduced + 2 Ferrichrome => 2 H + Flavin adenine dinucleotide oxidized + 2 Fe2 + 2 Ferrichrome minus Fe III  (cytosol)

21. ferrichrome minus Fe secretion to periplasm
   H [periplasm] + Ferrichrome minus Fe III [cytosol] => H [cytosol] + Ferrichrome minus Fe III [periplasm]

22. ferrichrome minus Fe secretion to extracellular
   H [periplasm] + Ferrichrome minus Fe III [periplasm] => H [cytosol] + Ferrichrome minus Fe III [extracellular space]

23. ferrichrome Fe III loading reaction spontaneous
   Fe3 + Ferrichrome minus Fe III => Ferrichrome  (extracellular space)
   Genes: PP_s0001

24. Ferrichrome reductase
   Reduced_FMN + 2 Ferrichrome => 2 H + 2 Fe2 + FMN + 2 Ferrichrome minus Fe III  (cytosol)

25. Fe enterobactin transport via ABC system periplasm, EC 3.6.3.34
   ATP [cytosol] + H2O [cytosol] + Fe_enterobactin [periplasm] => ADP [cytosol] + H [cytosol] + Phosphate [cytosol] + Fe_enterobactin [cytosol]

26. Fe enterobactin reduction Fe III unloading
   Flavin adenine dinucleotide reduced + 2 Fe_enterobactin => 2 H + Flavin adenine dinucleotide oxidized + 2 Fe2 + 2 Enterochelin  (cytosol)

27. Fe enterobactin reduction Fe III unloading
   Reduced_FMN + 2 Fe_enterobactin => 2 H + 2 Fe2 + FMN + 2 Enterochelin  (cytosol)

28. enterochelin transport secretion periplasm
   H [periplasm] + Enterochelin [periplasm] => H [cytosol] + Enterochelin [extracellular space]

29. enterobactin Fe III binding spontaneous
   Fe3 + Enterochelin => Fe_enterobactin  (extracellular space)
   Genes: PP_s0001

30. ferroxamine transport via ABC system periplasm
   ATP [cytosol] + H2O [cytosol] + ferroxamine [periplasm] => ADP [cytosol] + H [cytosol] + Phosphate [cytosol] + ferroxamine [cytosol]
   Genes: (PP_2417 and PP_2416 and PP_2418) or ((PP_2593 or PP_2594) and PP_2592 and PP_2591)

31. ferroxamine reductase
   Flavin adenine dinucleotide reduced + 2 ferroxamine => 2 H + Flavin adenine dinucleotide oxidized + 2 Fe2 + 2 ferroxamine minus Fe 3  (cytosol)

32. ferroxamine minus Fe3 secretion to periplasm
   H [periplasm] + ferroxamine minus Fe 3 [cytosol] => H [cytosol] + ferroxamine minus Fe 3 [periplasm]

33. ferroxamine minus Fe3 secretion to extracellular
   H [periplasm] + ferroxamine minus Fe 3 [periplasm] => H [cytosol] + ferroxamine minus Fe 3 [extracellular space]

34. ferroxamine Fe3 loading reaction spontaneous
   Fe3 + ferroxamine minus Fe 3 => ferroxamine  (extracellular space)
   Genes: PP_s0001

35. ferroxamine reductase
   Reduced_FMN + 2 ferroxamine => 2 H + 2 Fe2 + FMN + 2 ferroxamine minus Fe 3  (cytosol)

36. Hydrogen sulfide oxidation
   2 O2 + Hydrogen_sulfide => 2 H + Sulfate  (cytosol)
   Genes: PP_s0001

37. mercury Hg2 transport out via proton antiport periplasm
   H [periplasm] + Hg2 [cytosol] => H [cytosol] + Hg2 [periplasm]
   Genes: PP_4774

38. magnesium 2 transport in via diffusion
   magnesium [periplasm] => magnesium [cytosol]
   Genes: PP_4471 or PP_1843

39. Magnesium Mg2 ABC transporter ubtake periplasm, EC 3.6.3.2
   ATP [cytosol] + H2O [cytosol] + magnesium [periplasm] => ADP [cytosol] + H [cytosol] + Phosphate [cytosol] + magnesium [cytosol]
   Genes: PP_2645

40. manganese Mn2 transport out via proton antiport periplasm
   H [periplasm] + Mn2 [cytosol] => H [cytosol] + Mn2 [periplasm]
   Genes: PP_4774

41. molybdate transport via ABC system periplasm, EC 3.6.3.29
   ATP [cytosol] + H2O [cytosol] + Molybdate [periplasm] => ADP [cytosol] + H [cytosol] + Phosphate [cytosol] + Molybdate [cytosol]
   Genes: PP_3828 and PP_3829 and PP_3830

42. sodium proton antiporter HNA is 15 periplasm
   3 H [periplasm] + 2 Sodium [cytosol] => 3 H [cytosol] + 2 Sodium [periplasm]
   Genes: PP_4031

43. sodium proton antiporter HNA is 2 periplasm
   2 H [periplasm] + Sodium [cytosol] => 2 H [cytosol] + Sodium [periplasm]
   Genes: PP_1132 or PP_3958

44. sodium transport out via proton antiport cytoplasm to periplasm
   H [periplasm] + Sodium [cytosol] => H [cytosol] + Sodium [periplasm]
   Genes: PP_2230 and PP_2229 and PP_2228 and PP_2227 and PP_2226 and PP_2225

45. ammonia reversible transport periplasm
   Ammonium [periplasm] <=> Ammonium [cytosol]
   Genes: PP_5233 or PP_2106

46. nitrite transport in via proton symport reversible periplasm
   H [periplasm] + Nitrite [periplasm] <=> H [cytosol] + Nitrite [cytosol]
   Genes: PP_1156 or PP_2092

47. NO transport diffusion
   Nitric_oxide [periplasm] <=> Nitric_oxide [cytosol]

48. o2 transport via diffusion periplasm
   O2 [periplasm] <=> O2 [cytosol]
   Genes: PP_s0001

49. phosphate reversible transport via symport periplasm
   H [periplasm] + Phosphate [periplasm] <=> H [cytosol] + Phosphate [cytosol]
   Genes: PP_1373 or PP_4103

50. phosphate transport via ABC system uptake periplasm, EC 3.6.3.27
   ATP [cytosol] + H2O [cytosol] + Phosphate [periplasm] => ADP [cytosol] + H [cytosol] + 2 Phosphate [cytosol]
   Genes: (PP_2658 and PP_2659 and PP_2657 and PP_2656) or (PP_5327 and PP_5326 and PP_5328 and PP_5329)

51. selenatenate transport via ABC system periplasm
   ATP [cytosol] + H2O [cytosol] + Selenate [periplasm] => ADP [cytosol] + H [cytosol] + Phosphate [cytosol] + Selenate [cytosol]
   Genes: (PP_0233 and PP_0232 and PP_0231) or (PP_0237 and PP_0240 and PP_0239) or (PP_5168 and PP_5171 and PP_5170 and PP_4305) or (PP_5168 and PP_5171 and PP_5170 and PP_5169)

52. SO2 transport via diffusion periplasm
   sulfur_dioxide [periplasm] <=> sulfur_dioxide [cytosol]
   Genes: PP_s0001

53. sulfate transport in via proton symport periplasm to cytoplasm
   H [periplasm] + Sulfate [periplasm] => H [cytosol] + Sulfate [cytosol]
   Genes: PP_0718 or PP_1407

54. sulfate transport via ABC system periplasm, EC 3.6.3.25
   ATP [cytosol] + H2O [cytosol] + Sulfate [periplasm] => ADP [cytosol] + H [cytosol] + Phosphate [cytosol] + Sulfate [cytosol]
   Genes: (PP_5168 and PP_5171 and PP_5170 and PP_5169) or (PP_5168 and PP_5170 and PP_5169 and PP_4305)

55. thiosulfate transport via ABC system periplasm, EC 3.6.3.25
   ATP [cytosol] + H2O [cytosol] + Thiosulfate [periplasm] => ADP [cytosol] + H [cytosol] + Phosphate [cytosol] + Thiosulfate [cytosol]
   Genes: (PP_5168 and PP_5171 and PP_5170 and PP_5169) or (PP_5168 and PP_5170 and PP_5169 and PP_4305)

56. tungstate transport via ABC system periplasm, EC 3.6.3.55
   ATP [cytosol] + H2O [cytosol] + tungstate [periplasm] => ADP [cytosol] + H [cytosol] + Phosphate [cytosol] + tungstate [cytosol]
   Genes: PP_3828 and PP_3829 and PP_3830

57. arsenate reductase, EC 1.20.4.1
   arsenate + 2 Reduced_glutathione => H2O + arsenite + Oxidized_glutathione  (cytosol)
   Genes: PP_1645 or PP_1928 or PP_2716

58. Cadmium Cd2 ABC transporter periplasm, EC 3.6.3.3, 3.6.3.46
   ATP [cytosol] + H2O [cytosol] + Cadmium [cytosol] => ADP [cytosol] + H [cytosol] + Phosphate [cytosol] + Cadmium [periplasm]
   Genes: PP_5139

59. cadmium 2 transport in via permease no H
   Cadmium [periplasm] => Cadmium [cytosol]

60. cadmium Cd2 transport out via proton antiport periplasm
   H [periplasm] + Cadmium [cytosol] => H [cytosol] + Cadmium [periplasm]
   Genes: PP_4774

61. Copper Cu2 ABC transporter periplasm, EC 3.6.3, 3.6.3.4
   ATP [cytosol] + H2O [cytosol] + Cu2 [cytosol] => ADP [cytosol] + H [cytosol] + Phosphate [cytosol] + Cu2 [periplasm]
   Genes: PP_0586

62. copper transport in via permease no H
   Cu2 [periplasm] => Cu2 [cytosol]

63. Potassium ABC transporter periplasm, EC 3.6.3.10, 3.6.3.12
   ATP [cytosol] + H2O [cytosol] + potassium [periplasm] => ADP [cytosol] + H [cytosol] + Phosphate [cytosol] + potassium [cytosol]
   Genes: PP_4161 and PP_4160 and PP_4159

64. potassium transport out via proton antiport periplasm
   H [periplasm] + potassium [cytosol] => H [cytosol] + potassium [periplasm]
   Genes: PP_5246 or PP_5066 or (PP_2230 and PP_2229 and PP_2228 and PP_2227 and PP_2226 and PP_2225) or PP_0713 or PP_3311

65. potassium transport in via proton symport periplasm
   H [periplasm] + potassium [periplasm] => H [cytosol] + potassium [cytosol]
   Genes: PP_1200 or (PP_0065 and PP_3953) or (PP_0065 and PP_4507)

66. nickle Ni2 transport out via proton antiport periplasm
   H [periplasm] + nickel [cytosol] => H [cytosol] + nickel [periplasm]
   Genes: PP_4774

67. nickel 2 transport in via permease no H
   nickel [periplasm] => nickel [cytosol]
   Genes: PP_1843

68. nickel transport via ABC system uptake periplasm, EC 3.6.3.24
   ATP [cytosol] + H2O [cytosol] + nickel [periplasm] => ADP [cytosol] + H [cytosol] + Phosphate [cytosol] + nickel [cytosol]
   Genes: (PP_3342 and PP_3343 and PP_3344 and PP_3345 and PP_3346) or PP_2645

69. selenate glutathione reductase
   2 H + selenite + 4 Reduced_glutathione => 3 H2O + Oxidized_glutathione + Selenodiglutathione  (cytosol)

70. selenate glutathione reductase II
   H + Nicotinamide adenine dinucleotide phosphate reduced + Selenodiglutathione => Nicotinamide adenine dinucleotide phosphate + Reduced_glutathione + Glutathiolselenolate  (cytosol)

71. selenate glutathione reductase III
   Nicotinamide adenine dinucleotide phosphate reduced + Glutathiolselenolate => Nicotinamide adenine dinucleotide phosphate + Reduced_glutathione + Selenide  (cytosol)

72. Zinc Zn2 ABC transporter efflux periplasm, EC 3.6.3.5
   ATP [cytosol] + H2O [cytosol] + Zinc [cytosol] => ADP [cytosol] + H [cytosol] + Phosphate [cytosol] + Zinc [periplasm]
   Genes: PP_0041 or PP_5139

73. zinc Zn2 transport via ABC system periplasm, EC 3.6.3.5
   ATP [cytosol] + H2O [cytosol] + Zinc [periplasm] => ADP [cytosol] + H [cytosol] + Phosphate [cytosol] + Zinc [cytosol]
   Genes: (PP_0120 and PP_0117 and PP_0118) or (PP_3801 and PP_3802 and PP_3803)

74. zinc Zn2 transport out via proton antiport periplasm
   H [periplasm] + Zinc [cytosol] => H [cytosol] + Zinc [periplasm]
   Genes: PP_4774

Genes: PP_5385, PP_5386, PP_5387, PP_5388, PP_s0001, PP_1645, PP_1928, PP_2716, PP_0928, PP_5139, PP_4774, PP_3959, PP_2955, PP_1843, PP_0586, PP_0238, PP_2593, PP_2594, PP_2592, PP_2591, PP_2417, PP_2416, PP_2418, PP_4881, PP_4882, PP_1078, PP_5196, PP_5195, PP_5380, PP_2205, PP_4161, PP_4160, PP_4159, PP_1200, PP_0065, PP_3953, PP_4507, PP_5246, PP_5066, PP_2230, PP_2229, PP_2228, PP_2227, PP_2226, PP_2225, PP_0713, PP_3311, PP_4471, PP_2645, PP_3828, PP_3829, PP_3830, PP_4031, PP_1132, PP_3958, PP_5233, PP_2106, PP_3342, PP_3343, PP_3344, PP_3345, PP_3346, PP_1156, PP_2092, PP_1373, PP_4103, PP_2658, PP_2659, PP_2657, PP_2656, PP_5327, PP_5326, PP_5328, PP_5329, PP_0233, PP_0232, PP_0231, PP_0237, PP_0240, PP_0239, PP_5168, PP_5171, PP_5170, PP_4305, PP_5169, PP_0718, PP_1407, PP_0041, PP_0120, PP_0117, PP_0118, PP_3801, PP_3802, PP_3803

Subsystem: Inorganic Ion Transport and Metabolism